Betaproteobacteria_bacterium (AuReMe/HoloInteract): UTP and CTP de novo biosynthesis
Organism: Betaproteobacteria bacterium
3 reactions and 3 genes.

- ATP + UMP → ADP + UDP in the cytosol. UMP kinase, encoded by IPN24_14955.
- ATP + UDP → ADP + UTP in the cytosol. nucleoside-diphosphate kinase, encoded by IPN24_09490.
- ATP + UTP + L-glutamine + H2O → 2 H+ + ADP + phosphate + CTP + L-glutamate in the cytosol. CTP synthase, encoded by IPN24_14185.

Genes: IPN24_14185, IPN24_14955, IPN24_09490